blankName (saracardoso/Metabolic_Models): Bile acid recycling
Organism: Homo sapiens
33 reactions and 16 genes.

1. MAR01847, EC 3.1.6.2
   H2O + sulfoglycolithocholate → glycolithocholate + H+ + sulfate  (cytosol)
   Genes: STS
   Evidence: PMID 1606923, 10049998 Closed in the default model.

2. MAR01848, EC 6.2.1.7
   AMP + choloyl-CoA + PPi ⇌ ATP + cholate + CoA  (endoplasmic reticulum)
   Genes: SLC27A5 or SLC27A2
   Evidence: PMID 10749848, 10884298, 438652

3. MAR01875
   cholate [extracellular] + GSH [cytosol] + HCO3- [cytosol] ⇌ cholate [cytosol] + GSH [extracellular] + HCO3- [extracellular]
   Genes: SLC7A9 or SLCO1A2 or SLCO1B3
   Evidence: PMID 11076394, 11076396, 14579113

4. MAR01880
   cholate [extracellular] + glutathionyl-leukotriene C4 [cytosol] + HCO3- [cytosol] ⇌ cholate [cytosol] + glutathionyl-leukotriene C4 [extracellular] + HCO3- [extracellular]
   Genes: SLC7A9 or SLCO1A2 or SLCO1B3
   Evidence: PMID 11076394, 11076396, 14579113

5. MAR01887
   chenodiol [extracellular] + HCO3- [cytosol] + S-glutathionyl-2-4-dinitrobenzene [cytosol] ⇌ chenodiol [cytosol] + HCO3- [extracellular] + S-glutathionyl-2-4-dinitrobenzene [extracellular]
   Genes: SLC7A9 or SLCO1A2 or SLCO1B3
   Evidence: PMID 11076394, 11076396, 14579113

6. MAR01853
   ATP [cytosol] + chenodiol [cytosol] + H2O [cytosol] → ADP [cytosol] + chenodiol [extracellular] + H+ [cytosol] + Pi [cytosol]
   Genes: ABCC2 or ABCC1
   Evidence: PMID 14716480, 15209530, 15297262 Closed in the default model.

7. MAR01864
   chenodiol [extracellular] + 2 Na+ [extracellular] → chenodiol [cytosol] + 2 Na+ [cytosol]
   Genes: SLC10A1 or SLC10A2
   Evidence: PMID 11076396, 11819755, 17404808, 6384004 Closed in the default model.

8. MAR01888
   chenodiol [extracellular] + HCO3- [cytosol] + S-glutathionyl-ethacrynic acid [cytosol] ⇌ chenodiol [cytosol] + HCO3- [extracellular] + S-glutathionyl-ethacrynic acid [extracellular]
   Genes: SLC7A9 or SLCO1A2 or SLCO1B3
   Evidence: PMID 11076394, 11076396, 14579113

9. MAR01886
   chenodiol [extracellular] + glutathionyl-leukotriene C4 [cytosol] + HCO3- [cytosol] → chenodiol [cytosol] + glutathionyl-leukotriene C4 [extracellular] + HCO3- [extracellular]
   Genes: SLC7A9 or SLCO1A2 or SLCO1B3
   Evidence: PMID 11076394, 11076396, 14579113 Closed in the default model.

10. MAR01881
   cholate [extracellular] + HCO3- [cytosol] + S-glutathionyl-2-4-dinitrobenzene [cytosol] → cholate [cytosol] + HCO3- [extracellular] + S-glutathionyl-2-4-dinitrobenzene [extracellular]
   Genes: SLC7A9 or SLCO1A2 or SLCO1B3
   Evidence: PMID 11076394, 11076396, 14579113 Closed in the default model.

11. MAR01882
   cholate [extracellular] + HCO3- [cytosol] + S-glutathionyl-ethacrynic acid [cytosol] → cholate [cytosol] + HCO3- [extracellular] + S-glutathionyl-ethacrynic acid [extracellular]
   Genes: SLC7A9 or SLCO1A2 or SLCO1B3
   Evidence: PMID 11076394, 11076396, 14579113 Closed in the default model.

12. MAR01896
   ATP [cytosol] + bilirubin-bisglucuronoside [cytosol] + H2O [cytosol] → ADP [cytosol] + bilirubin-bisglucuronoside [extracellular] + H+ [cytosol] + Pi [cytosol]
   Genes: ABCC2 or ABCC1 or ABCC3
   Evidence: PMID 16983557, 16847695 Closed in the default model.

13. MAR01862
   glycocholate [extracellular] + Na+ [extracellular] → glycocholate [cytosol] + Na+ [cytosol]
   Genes: SLC10A1 or SLC10A2
   Evidence: PMID 15297262 Closed in the default model.

14. MAR01868
   ATP [cytosol] + glycocholate [cytosol] + H2O [cytosol] → ADP [cytosol] + glycocholate [extracellular] + H+ [cytosol] + Pi [cytosol]
   Genes: ABCB11 or ABCC3 or ABCC4 or SLC51A or SLC51B or ABCC11
   Evidence: PMID 12663868, 17404808, 11076396

15. MAR01863
   glycocholate [extracellular] + 2 Na+ [extracellular] → glycocholate [cytosol] + 2 Na+ [cytosol]
   Genes: SLC10A1 or SLC10A2
   Evidence: PMID 11076396, 11819755, 17404808, 6384004 Closed in the default model.

16. MAR01876
   glycocholate [extracellular] + GSH [cytosol] + HCO3- [cytosol] → glycocholate [cytosol] + GSH [extracellular] + HCO3- [extracellular]
   Genes: SLC7A9 or SLCO1A2 or SLCO1B3
   Evidence: PMID 11076394, 11076396, 14579113 Closed in the default model.

17. MAR01883
   glutathionyl-leukotriene C4 [cytosol] + glycocholate [extracellular] + HCO3- [cytosol] → glutathionyl-leukotriene C4 [extracellular] + glycocholate [cytosol] + HCO3- [extracellular]
   Genes: SLC7A9 or SLCO1A2 or SLCO1B3
   Evidence: PMID 11076394, 11076396, 14579113 Closed in the default model.

18. MAR01884
   glycocholate [extracellular] + HCO3- [cytosol] + S-glutathionyl-2-4-dinitrobenzene [cytosol] → glycocholate [cytosol] + HCO3- [extracellular] + S-glutathionyl-2-4-dinitrobenzene [extracellular]
   Genes: SLC7A9 or SLCO1A2 or SLCO1B3
   Evidence: PMID 11076394, 11076396, 14579113 Closed in the default model.

19. MAR01885
   glycocholate [extracellular] + HCO3- [cytosol] + S-glutathionyl-ethacrynic acid [cytosol] → glycocholate [cytosol] + HCO3- [extracellular] + S-glutathionyl-ethacrynic acid [extracellular]
   Genes: SLC7A9 or SLCO1A2 or SLCO1B3
   Evidence: PMID 11076394, 11076396, 14579113 Closed in the default model.

20. MAR01865
   2 Na+ [extracellular] + taurocholate [extracellular] → 2 Na+ [cytosol] + taurocholate [cytosol]
   Genes: SLC10A1 or SLC10A2
   Evidence: PMID 11076396, 11819755, 17404808, 6384004 Closed in the default model.

21. MAR01870
   ATP [cytosol] + H2O [cytosol] + taurocholate [cytosol] → ADP [cytosol] + H+ [cytosol] + Pi [cytosol] + taurocholate [extracellular]
   Genes: ABCB11 or ABCC3 or ABCC4 or SLC51A or SLC51B or ABCC11
   Evidence: PMID 12663868, 17404808, 11076396 Closed in the default model.

22. MAR01877
   GSH [cytosol] + HCO3- [cytosol] + taurocholate [extracellular] → GSH [extracellular] + HCO3- [extracellular] + taurocholate [cytosol]
   Genes: SLC7A9 or SLCO1A2 or SLCO1B3
   Evidence: PMID 11076394, 11076396, 14579113 Closed in the default model.

23. MAR01889
   glutathionyl-leukotriene C4 [cytosol] + HCO3- [cytosol] + taurocholate [extracellular] → glutathionyl-leukotriene C4 [extracellular] + HCO3- [extracellular] + taurocholate [cytosol]
   Genes: SLC7A9 or SLCO1A2 or SLCO1B3
   Evidence: PMID 11076394, 11076396, 14579113 Closed in the default model.

24. MAR01890
   HCO3- [cytosol] + S-glutathionyl-2-4-dinitrobenzene [cytosol] + taurocholate [extracellular] → HCO3- [extracellular] + S-glutathionyl-2-4-dinitrobenzene [extracellular] + taurocholate [cytosol]
   Genes: SLC7A9 or SLCO1A2 or SLCO1B3
   Evidence: PMID 11076394, 11076396, 14579113 Closed in the default model.

25. MAR01891
   HCO3- [cytosol] + S-glutathionyl-ethacrynic acid [cytosol] + taurocholate [extracellular] → HCO3- [extracellular] + S-glutathionyl-ethacrynic acid [extracellular] + taurocholate [cytosol]
   Genes: SLC7A9 or SLCO1A2 or SLCO1B3
   Evidence: PMID 11076394, 11076396, 14579113 Closed in the default model.

26. MAR01866
   2 Na+ [extracellular] + taurochenodeoxycholate [extracellular] → 2 Na+ [cytosol] + taurochenodeoxycholate [cytosol]
   Genes: SLC10A1 or SLC10A2
   Evidence: PMID 11076396, 11819755, 17404808, 6384004 Closed in the default model.

27. MAR01872
   ATP [cytosol] + H2O [cytosol] + taurochenodeoxycholate [cytosol] → ADP [cytosol] + H+ [cytosol] + Pi [cytosol] + taurochenodeoxycholate [extracellular]
   Genes: ABCB11 or ABCC1 or ABCC3 or ABCC4 or SLC51A or SLC51B
   Evidence: PMID 12663868, 17404808, 11076396 Closed in the default model.

28. MAR01879
   GSH [cytosol] + HCO3- [cytosol] + taurochenodeoxycholate [extracellular] → GSH [extracellular] + HCO3- [extracellular] + taurochenodeoxycholate [cytosol]
   Genes: SLC7A9 or SLCO1A2 or SLCO1B3
   Evidence: PMID 11076394, 11076396, 14579113 Closed in the default model.

29. MAR01892
   glutathionyl-leukotriene C4 [cytosol] + HCO3- [cytosol] + taurochenodeoxycholate [extracellular] → glutathionyl-leukotriene C4 [extracellular] + HCO3- [extracellular] + taurochenodeoxycholate [cytosol]
   Genes: SLC7A9 or SLCO1A2 or SLCO1B3
   Evidence: PMID 11076394, 11076396, 14579113 Closed in the default model.

30. MAR01893
   HCO3- [cytosol] + S-glutathionyl-2-4-dinitrobenzene [cytosol] + taurochenodeoxycholate [extracellular] → HCO3- [extracellular] + S-glutathionyl-2-4-dinitrobenzene [extracellular] + taurochenodeoxycholate [cytosol]
   Genes: SLC7A9 or SLCO1A2 or SLCO1B3
   Evidence: PMID 11076394, 11076396, 14579113 Closed in the default model.

31. MAR01894
   HCO3- [cytosol] + S-glutathionyl-ethacrynic acid [cytosol] + taurochenodeoxycholate [extracellular] → HCO3- [extracellular] + S-glutathionyl-ethacrynic acid [extracellular] + taurochenodeoxycholate [cytosol]
   Genes: SLC7A9 or SLCO1A2 or SLCO1B3
   Evidence: PMID 11076394, 11076396, 14579113 Closed in the default model.

32. MAR01867
   glycochenodeoxycholate [extracellular] + 2 Na+ [extracellular] → glycochenodeoxycholate [cytosol] + 2 Na+ [cytosol]
   Genes: SLC10A1 or SLC10A2
   Evidence: PMID 11076396, 11819755, 17404808, 6384004 Closed in the default model.

33. MAR01874
   ATP [cytosol] + glycochenodeoxycholate [cytosol] + H2O [cytosol] → ADP [cytosol] + glycochenodeoxycholate [extracellular] + H+ [cytosol] + Pi [cytosol]
   Genes: ABCB11 or ABCC3 or ABCC4 or SLC51A or SLC51B
   Evidence: PMID 12663868, 17404808, 11076396 Closed in the default model.

Genes: STS, SLC27A5, SLC27A2, ABCC2, ABCC1, SLC10A1, SLC10A2, ABCB11, ABCC3, ABCC4, SLC51A, SLC51B, ABCC11, SLC7A9, SLCO1A2, SLCO1B3